Pathway: Biosynthesis of cofactors - Sulfurospirillum diekertiae ACSTCE
KEGG pathway sult01240
Organism: Sulfurospirillum diekertiae ACSTCE (Prokaryotes > Bacteria > Campylobacterota > Sulfurospirillum)
The steps and any description are KEGG's general ones. This genome's genes are matched to them by orthology.
Only part of this genome's gene assignments is listed here.
Class: Pathway map

[Heme biosynthesis, plants and bacteria, glutamate => heme (module M00121, complete in this genome)]
1) L-Glutamate => L-Glutamyl-tRNA(Glu). Reaction R05578.
2) L-Glutamyl-tRNA(Glu) => (S)-4-Amino-5-oxopentanoate. Reaction R04109.
3) (S)-4-Amino-5-oxopentanoate => 5-Aminolevulinate. 5-Aminolevulinate <=> (S)-4-Amino-5-oxopentanoate (R02272, EC 5.4.3.8). Catalysed by glutamate-1-semialdehyde 2,1-aminomutase: hemL (FA592_11885).
4) 5-Aminolevulinate => Porphobilinogen. 2 5-Aminolevulinate <=> Porphobilinogen + 2 H2O (R00036, EC 4.2.1.24). Catalysed by porphobilinogen synthase: hemB (FA592_09495).
5) Porphobilinogen => Hydroxymethylbilane. 4 Porphobilinogen + H2O <=> Hydroxymethylbilane + 4 Ammonia (R00084, EC 2.5.1.61). Catalysed by hydroxymethylbilane synthase: hemC (FA592_00935).
6) Hydroxymethylbilane => Uroporphyrinogen III. Hydroxymethylbilane <=> Uroporphyrinogen III + H2O (R03165, EC 4.2.1.75). Catalysed by uroporphyrinogen III methyltransferase / synthase: cobA (FA592_00240).
7) Uroporphyrinogen III => Coproporphyrinogen III. Reaction R03197.
8) Coproporphyrinogen III => Protoporphyrinogen IX. Coproporphyrinogen III + 2 S-Adenosyl-L-methionine <=> Protoporphyrinogen IX + 2 CO2 + 2 L-Methionine + 2 5'-Deoxyadenosine (R06895, EC 1.3.98.3). Catalysed by oxygen-independent coproporphyrinogen III oxidase: hemN (FA592_09510).
9) Protoporphyrinogen IX => Protoporphyrin. Reaction R03222 or R09489 or R12605.
10) Protoporphyrin => Heme. Reaction R00310.

[Adenine ribonucleotide biosynthesis, IMP => ADP,ATP (module M00049, complete in this genome)]
1) IMP => N6-(1,2-Dicarboxyethyl)-AMP. GTP + IMP + L-Aspartate <=> GDP + Orthophosphate + N6-(1,2-Dicarboxyethyl)-AMP (R01135, EC 6.3.4.4). Catalysed by adenylosuccinate synthase: FA592_04675.
2) N6-(1,2-Dicarboxyethyl)-AMP => AMP. N6-(1,2-Dicarboxyethyl)-AMP <=> Fumarate + AMP (R01083, EC 4.3.2.2). Catalysed by adenylosuccinate lyase: FA592_07510.
3) AMP => ADP. ATP + AMP <=> 2 ADP (R00127, EC 2.7.4.3). Catalysed by adenylate kinase: FA592_10965.
4) ADP => ATP. ATP + NDP <=> ADP + Nucleoside triphosphate (R00331, EC 2.7.4.6). Catalysed by nucleoside-diphosphate kinase: ndk (FA592_08370).

[Coenzyme A biosynthesis, pantothenate => CoA (module M00120, complete in this genome)]
1) Pantothenate => D-4'-Phosphopantothenate. Reaction R03018.
2) D-4'-Phosphopantothenate => (R)-4'-Phosphopantothenoyl-L-cysteine. CTP + D-4'-Phosphopantothenate + L-Cysteine <=> CMP + Diphosphate + (R)-4'-Phosphopantothenoyl-L-cysteine (R04231, EC 6.3.2.5). Catalysed by phosphopantothenoylcysteine decarboxylase / phosphopantothenate---cysteine ligase: coaBC (FA592_13185).
3) (R)-4'-Phosphopantothenoyl-L-cysteine => Pantetheine 4'-phosphate. (R)-4'-Phosphopantothenoyl-L-cysteine <=> Pantetheine 4'-phosphate + CO2 (R03269, EC 4.1.1.36). Catalysed by phosphopantothenoylcysteine decarboxylase / phosphopantothenate---cysteine ligase: coaBC.
4) Pantetheine 4'-phosphate => Dephospho-CoA. ATP + Pantetheine 4'-phosphate <=> Diphosphate + Dephospho-CoA (R03035, EC 2.7.7.3). Catalysed by pantetheine-phosphate adenylyltransferase: coaD (FA592_00675).
5) Dephospho-CoA => CoA. Reaction R00130.

[Cobalamin biosynthesis, anaerobic, uroporphyrinogen III => sirohydrochlorin => cobyrinate a,c-diamide (module M00924, partly present)]
1) Uroporphyrinogen III => Precorrin 2. 2 S-Adenosyl-L-methionine + Uroporphyrinogen III <=> 2 S-Adenosyl-L-homocysteine + Precorrin 2 (R03194, EC 2.1.1.107). Catalysed by uroporphyrin-III C-methyltransferase / precorrin-2 dehydrogenase / sirohydrochlorin ferrochelatase: cobA (FA592_06620); uroporphyrinogen III methyltransferase / synthase: cobA.
2) Precorrin 2 => Sirohydrochlorin. Precorrin 2 + NAD+ <=> Sirohydrochlorin + NADH + H+ (R03947, EC 1.3.1.76). Catalysed by uroporphyrin-III C-methyltransferase / precorrin-2 dehydrogenase / sirohydrochlorin ferrochelatase: cobA.
3) Sirohydrochlorin => Cobalt-sirohydrochlorin. Reaction R05807.
4) Cobalt-sirohydrochlorin => Cobalt-factor III. Cobalt-sirohydrochlorin + S-Adenosyl-L-methionine <=> Cobalt-factor III + S-Adenosyl-L-homocysteine (R05808, EC 2.1.1.151). Catalysed by precorrin-2/cobalt-factor-2 C20-methyltransferase: cobI (FA592_00220).
5) Cobalt-factor III => Cobalt-precorrin 4. S-Adenosyl-L-methionine + Cobalt-factor III + Reduced acceptor <=> S-Adenosyl-L-homocysteine + Cobalt-precorrin 4 + Acceptor (R11580, EC 2.1.1.272). Catalysed by precorrin-3B C17-methyltransferase / cobalt-factor III methyltransferase: cobJ (FA592_00235).
6) Cobalt-precorrin 4 => Cobalt-precorrin 5A. Cobalt-precorrin 4 + S-Adenosyl-L-methionine <=> Cobalt-precorrin 5A + S-Adenosyl-L-homocysteine (R05810, EC 2.1.1.271). Catalysed by precorrin-4/cobalt-precorrin-4 C11-methyltransferase: cobM (FA592_00225).
7) Cobalt-precorrin 5A => Cobalt-precorrin 5B. Cobalt-precorrin 5A + H2O <=> Cobalt-precorrin 5B + Acetaldehyde (R07772, EC 3.7.1.12). Catalysed by cobalt-precorrin 5A hydrolase: cbiG (FA592_00230).
8) Cobalt-precorrin 5B => Cobalt-precorrin 6. Cobalt-precorrin 5B + S-Adenosyl-L-methionine <=> Cobalt-precorrin 6 + S-Adenosyl-L-homocysteine (R07773, EC 2.1.1.195). Catalysed by cobalt-precorrin-5B (C1)-methyltransferase: cbiD (FA592_00205).
9) Cobalt-precorrin 6 => Cobalt-dihydro-precorrin 6. Cobalt-precorrin 6 + NADH + H+ <=> Cobalt-dihydro-precorrin 6 + NAD+ (R05812, EC 1.3.1.106). Catalysed by precorrin-6A/cobalt-precorrin-6A reductase: cobK (FA592_00245).
10) Cobalt-dihydro-precorrin 6 => Cobalt-precorrin 7. Cobalt-dihydro-precorrin 6 + S-Adenosyl-L-methionine <=> Cobalt-precorrin 7 + S-Adenosyl-L-homocysteine + CO2 (R07774, EC 2.1.1.196). Catalysed by cobalt-precorrin-6B (C15)-methyltransferase: cbiT (FA592_00215).
11) Cobalt-precorrin 7 => Cobalt-precorrin 8. Cobalt-precorrin 7 + S-Adenosyl-L-methionine <=> Cobalt-precorrin 8 + S-Adenosyl-L-homocysteine (R07775, EC 2.1.1.289). Catalysed by cobalt-precorrin-7 (C5)-methyltransferase: cbiE (FA592_00210).
12) Cobalt-precorrin 8 <=> Cobyrinate (R05814, EC 5.4.99.60). Catalysed by precorrin-8X/cobalt-precorrin-8 methylmutase: FA592_00200.
13) Cobyrinate => Cob(II)yrinate a,c diamide. Cobyrinate + 2 L-Glutamine + 2 ATP + 2 H2O <=> Cob(II)yrinate a,c diamide + 2 L-Glutamate + 2 ADP + 2 Orthophosphate (R05815, EC 6.3.5.11). Catalysed by cobyrinic acid a,c-diamide synthase: FA592_00255.

[Cobalamin biosynthesis, cobyrinate a,c-diamide => cobalamin (module M00122, partly present)]
1) Cob(II)yrinate a,c diamide => Adenosyl cobyrinate a,c diamide. Reaction R12184.
2) Adenosyl cobyrinate a,c diamide => Adenosyl cobyrinate hexaamide. Reaction R05225.
3) Adenosyl cobyrinate hexaamide => Adenosyl cobinamide. ATP + Adenosyl cobyrinate hexaamide + (R)-1-Aminopropan-2-ol <=> ADP + Orthophosphate + Adenosyl cobinamide (R07302, EC 6.3.1.10). Catalysed by adenosylcobinamide-phosphate synthase: cobD (FA592_00140).
4) Adenosyl cobinamide => Adenosyl cobinamide phosphate. Adenosyl cobinamide + ATP <=> Adenosyl cobinamide phosphate + ADP (R05221, EC 2.7.1.156). Catalysed by adenosylcobinamide kinase / adenosylcobinamide-phosphate guanylyltransferase: cobU (FA592_00150). Alternatively: Adenosyl cobinamide + GTP <=> Adenosyl cobinamide phosphate + GDP (R06558, EC 2.7.1.156). Catalysed by adenosylcobinamide kinase / adenosylcobinamide-phosphate guanylyltransferase: cobU.
* Alternative to steps 3-4: Adenosyl cobyrinate hexaamide => Adenosyl cobinamide phosphate. Adenosyl cobyrinate hexaamide + D-1-Aminopropan-2-ol O-phosphate + ATP <=> Adenosyl cobinamide phosphate + ADP + Orthophosphate (R06529, EC 6.3.1.10). Catalysed by adenosylcobinamide-phosphate synthase: cobD.
5) Adenosyl cobinamide phosphate => Adenosine-GDP-cobinamide. Adenosyl cobinamide phosphate + GTP <=> Adenosine-GDP-cobinamide + Diphosphate (R05222, EC 2.7.7.62). Catalysed by adenosylcobinamide kinase / adenosylcobinamide-phosphate guanylyltransferase: cobU.
6) New starting compound: Dimethylbenzimidazole => N1-(5-Phospho-alpha-D-ribosyl)-5,6-dimethylbenzimidazole. Nicotinate D-ribonucleotide + Dimethylbenzimidazole <=> Nicotinate + N1-(5-Phospho-alpha-D-ribosyl)-5,6-dimethylbenzimidazole + H+ (R04148, EC 2.4.2.21). Catalysed by nicotinate-nucleotide--dimethylbenzimidazole phosphoribosyltransferase: cobT (FA592_00160).
7) N1-(5-Phospho-alpha-D-ribosyl)-5,6-dimethylbenzimidazole => alpha-Ribazole. N1-(5-Phospho-alpha-D-ribosyl)-5,6-dimethylbenzimidazole + H2O <=> alpha-Ribazole + Orthophosphate (R04594, EC 3.1.3.73). Catalysed by alpha-ribazole phosphatase: FA592_01760.
8) Adenosine-GDP-cobinamide + alpha-Ribazole => Cobamide coenzyme. Cobamide coenzyme + GMP <=> Adenosine-GDP-cobinamide + alpha-Ribazole (R05223, EC 2.7.8.26). Catalysed by adenosylcobinamide-GDP ribazoletransferase: cobS (FA592_00170).

[Cobalamin biosynthesis, aerobic, uroporphyrinogen III => precorrin 2 => cobyrinate a,c-diamide (module M00925, partly present)]
1) Uroporphyrinogen III => Precorrin 2. Reaction R03194 (cobA), as in step 1 of module M00924.
2) Precorrin 2 => Precorrin 3A. S-Adenosyl-L-methionine + Precorrin 2 <=> S-Adenosyl-L-homocysteine + Precorrin 3A + H+ (R03948, EC 2.1.1.130). Catalysed by precorrin-2/cobalt-factor-2 C20-methyltransferase: cobI.
3) Precorrin 3A => Precorrin 3B. Reaction R05217.
4) Precorrin 3B => Precorrin 4. S-Adenosyl-L-methionine + Precorrin 3B <=> S-Adenosyl-L-homocysteine + Precorrin 4 (R05180, EC 2.1.1.131). Catalysed by precorrin-3B C17-methyltransferase / cobalt-factor III methyltransferase: cobJ.
5) Precorrin 4 => Precorrin 5. S-Adenosyl-L-methionine + Precorrin 4 <=> S-Adenosyl-L-homocysteine + Precorrin 5 (R05181, EC 2.1.1.133). Catalysed by precorrin-4/cobalt-precorrin-4 C11-methyltransferase: cobM.
6) Precorrin 5 => Precorrin 6X. Reaction R05219.
7) Precorrin 6X => Precorrin 6Y. Precorrin 6Y + NADP+ <=> Precorrin 6X + NADPH + H+ (R05150, EC 1.3.1.54). Catalysed by precorrin-6A/cobalt-precorrin-6A reductase: cobK.
8) Precorrin 6Y => Precorrin 8X. Reaction R05149.
9) Precorrin 8X <=> Hydrogenobyrinate (R05177, EC 5.4.99.61). Catalysed by precorrin-8X/cobalt-precorrin-8 methylmutase: FA592_00200.
10) Hydrogenobyrinate => Hydrogenobyrinate a,c diamide. Hydrogenobyrinate + 2 L-Glutamine + 2 ATP + 2 H2O <=> Hydrogenobyrinate a,c diamide + 2 Orthophosphate + 2 L-Glutamate + 2 ADP (R05224, EC 6.3.5.9). Catalysed by cobyrinic acid a,c-diamide synthase: FA592_00255.
11) Hydrogenobyrinate a,c diamide => Cob(II)yrinate a,c diamide. Reaction R05227.

[Thiamine biosynthesis, prokaryotes, AIR (+ DXP/tyrosine) => TMP/TPP (module M00127, partly present)]
1) Sulfur-carrier protein => Adenylyl-[sulfur-carrier protein]. Reaction R07459.
2) Adenylyl-[sulfur-carrier protein] => Thiocarboxy-[sulfur-carrier protein]. Reaction R07461.
3) New starting compound: L-Tyrosine => Iminoglycine. Reaction R10246.
4) 1-Deoxy-D-xylulose 5-phosphate + Iminoglycine + Thiocarboxy-[sulfur-carrier protein] => 2-[(2R,5Z)-2-Carboxy-4-methylthiazol-5(2H)-ylidene]ethyl phosphate. 1-Deoxy-D-xylulose 5-phosphate + Iminoglycine + Thiocarboxy-[sulfur-carrier protein] <=> 2-[(2R,5Z)-2-Carboxy-4-methylthiazol-5(2H)-ylidene]ethyl phosphate + Sulfur-carrier protein + 2 H2O (R10247, EC 2.8.1.10). Catalysed by thiazole synthase: FA592_06160.
5) 2-[(2R,5Z)-2-Carboxy-4-methylthiazol-5(2H)-ylidene]ethyl phosphate => 2-(2-Carboxy-4-methylthiazol-5-yl)ethyl phosphate. Reaction R09977.
6) New starting compound: Aminoimidazole ribotide => 4-Amino-2-methyl-5-(phosphooxymethyl)pyrimidine. Aminoimidazole ribotide + S-Adenosyl-L-methionine <=> 4-Amino-2-methyl-5-(phosphooxymethyl)pyrimidine + 5'-Deoxyadenosine + L-Methionine + Formate + CO (R03472, EC 4.1.99.17). Catalysed by phosphomethylpyrimidine synthase: thiC (FA592_10385).
7) 4-Amino-2-methyl-5-(phosphooxymethyl)pyrimidine => 4-Amino-5-hydroxymethyl-2-methylpyrimidine diphosphate. ATP + 4-Amino-2-methyl-5-(phosphooxymethyl)pyrimidine <=> ADP + 4-Amino-5-hydroxymethyl-2-methylpyrimidine diphosphate (R04509, EC 2.7.4.7). Catalysed by hydroxymethylpyrimidine/phosphomethylpyrimidine kinase: thiD (FA592_12910).
8) 4-Amino-5-hydroxymethyl-2-methylpyrimidine diphosphate + 2-(2-Carboxy-4-methylthiazol-5-yl)ethyl phosphate => Thiamin monophosphate. 4-Amino-5-hydroxymethyl-2-methylpyrimidine diphosphate + 2-(2-Carboxy-4-methylthiazol-5-yl)ethyl phosphate <=> Thiamin monophosphate + Diphosphate + CO2 (R10712, EC 2.5.1.3). Catalysed by thiamine-phosphate pyrophosphorylase: FA592_11725, FA592_13140.
9) Thiamin monophosphate => Thiamin diphosphate. ATP + Thiamin monophosphate <=> ADP + Thiamin diphosphate (R00617, EC 2.7.4.16). Catalysed by thiamine-monophosphate kinase: FA592_12875.

[Menaquinone biosynthesis, modified futalosine pathway (module M00931, partly present)]
1) Chorismate => 3-[(1-Carboxyvinyl)oxy]benzoate. Chorismate <=> 3-[(1-Carboxyvinyl)oxy]benzoate + H2O (R10666, EC 4.2.1.151). Catalysed by chorismate dehydratase: FA592_06680.
2) 3-[(1-Carboxyvinyl)oxy]benzoate => 6-Amino-6-deoxyfutalosine. S-Adenosyl-L-methionine + 3-[(1-Carboxyvinyl)oxy]benzoate + H2O <=> 6-Amino-6-deoxyfutalosine + L-Methionine + HCO3- (R10667, EC 2.5.1.120). Catalysed by aminodeoxyfutalosine synthase: mqnE (FA592_03180).
3) 6-Amino-6-deoxyfutalosine => Dehypoxanthine futalosine. 6-Amino-6-deoxyfutalosine + H2O <=> Dehypoxanthine futalosine + Adenine (R10668, EC 3.2.2.30). Catalysed by adenosylhomocysteine/aminodeoxyfutalosine nucleosidase: FA592_10225.
4) Dehypoxanthine futalosine => Cyclic dehypoxanthine futalosine. Reaction R08588.
5) Cyclic dehypoxanthine futalosine => 1,4-Dihydroxy-6-naphthoate. Cyclic dehypoxanthine futalosine <=> 1,4-Dihydroxy-6-naphthoate + Glycerone (R08589, EC 4.1.99.29). Catalysed by 5,8-dihydroxy-2-naphthoate synthase: FA592_06855.

[C1-unit interconversion, prokaryotes (module M00140, partly present)]
1) Tetrahydrofolate => 5,10-Methylenetetrahydrofolate. 5,10-Methylenetetrahydrofolate + Glycine + H2O <=> Tetrahydrofolate + L-Serine (R00945, EC 2.1.2.1). Catalysed by glycine hydroxymethyltransferase: FA592_10510, FA592_11710.
2) 5,10-Methylenetetrahydrofolate <=> 5,10-Methenyltetrahydrofolate. 5,10-Methylenetetrahydrofolate + NADP+ <=> 5,10-Methenyltetrahydrofolate + NADPH (R01220, EC 1.5.1.5). Catalysed by methylenetetrahydrofolate dehydrogenase (NADP+) / methenyltetrahydrofolate cyclohydrolase: folD (FA592_11875).
3) 5,10-Methenyltetrahydrofolate <=> 10-Formyltetrahydrofolate. 5,10-Methenyltetrahydrofolate + H2O <=> 10-Formyltetrahydrofolate + H+ (R01655, EC 3.5.4.9). Catalysed by methylenetetrahydrofolate dehydrogenase (NADP+) / methenyltetrahydrofolate cyclohydrolase: folD.
4) 10-Formyltetrahydrofolate => Tetrahydrofolate. Reaction R00943.

[NAD biosynthesis, aspartate => quinolinate => NAD (module M00115, partly present)]
1) L-Aspartate => Iminoaspartate. L-Aspartate + Oxygen <=> Iminoaspartate + Hydrogen peroxide (R00481, EC 1.4.3.16). Catalysed by L-aspartate oxidase: nadB (FA592_10600).
2) Iminoaspartate => Quinolinate. Quinolinate + 2 H2O + Orthophosphate <=> Iminoaspartate + Glycerone phosphate (R04292, EC 2.5.1.72). Catalysed by quinolinate synthase: nadA (FA592_08470).
3) Quinolinate => Nicotinate D-ribonucleotide. Nicotinate D-ribonucleotide + Diphosphate + CO2 <=> Quinolinate + 5-Phospho-alpha-D-ribose 1-diphosphate (R03348, EC 2.4.2.19). Catalysed by nicotinate-nucleotide pyrophosphorylase (carboxylating): FA592_08475.
4) Nicotinate D-ribonucleotide => Deamino-NAD+. Reaction R03005.
5) Deamino-NAD+ => NAD+. Reaction R00189 or R00257.

[Further reactions]
* 3-Ketoglutaryl-[acp] methyl ester => 3-Hydroxyglutaryl-[acp] methyl ester. 3-Ketoglutaryl-[acp] methyl ester + NADPH + H+ <=> 3-Hydroxyglutaryl-[acp] methyl ester + NADP+ (R10116, EC 1.1.1.100). Catalysed by 3-oxoacyl-[acyl-carrier protein] reductase: fabG (FA592_05840).
* Enoylglutaryl-[acp] methyl ester => Glutaryl-[acp] methyl ester. Enoylglutaryl-[acp] methyl ester + NADPH + H+ <=> Glutaryl-[acp] methyl ester + NADP+ (R10118, EC 1.3.1.10). Catalysed by enoyl-[acyl-carrier protein] reductase I: fabI (FA592_09725).
* 3-Ketopimeloyl-[acp] methyl ester => 3-Hydroxypimeloyl-[acp] methyl ester. 3-Ketopimeloyl-[acp] methyl ester + NADPH + H+ <=> 3-Hydroxypimeloyl-[acp] methyl ester + NADP+ (R10120, EC 1.1.1.100). Catalysed by 3-oxoacyl-[acyl-carrier protein] reductase: fabG.
* Enoylpimeloyl-[acp] methyl ester => Pimeloyl-[acyl-carrier protein] methyl ester. Enoylpimeloyl-[acp] methyl ester + NADPH + H+ <=> Pimeloyl-[acyl-carrier protein] methyl ester + NADP+ (R10122, EC 1.3.1.10). Catalysed by enoyl-[acyl-carrier protein] reductase I: fabI.
* GTP => 2,5-Diamino-6-(5-phospho-D-ribosylamino)pyrimidin-4(3H)-one. GTP + 4 H2O <=> Formate + 2,5-Diamino-6-(5-phospho-D-ribosylamino)pyrimidin-4(3H)-one + 2 Orthophosphate (R00425, EC 3.5.4.25). Catalysed by GTP cyclohydrolase II: ribA (FA592_09490).
* 2,5-Diamino-6-(5-phospho-D-ribosylamino)pyrimidin-4(3H)-one => 5-Amino-6-(5'-phosphoribosylamino)uracil. 2,5-Diamino-6-(5-phospho-D-ribosylamino)pyrimidin-4(3H)-one + H2O <=> 5-Amino-6-(5'-phosphoribosylamino)uracil + Ammonia (R03459, EC 3.5.4.26). Catalysed by diaminohydroxyphosphoribosylaminopyrimidine deaminase / 5-amino-6-(5-phosphoribosylamino)uracil reductase: ribD (FA592_08535).
* 5-Amino-6-(5'-phosphoribosylamino)uracil => 5-Amino-6-(5'-phospho-D-ribitylamino)uracil. 5-Amino-6-(5'-phospho-D-ribitylamino)uracil + NADP+ <=> 5-Amino-6-(5'-phosphoribosylamino)uracil + NADPH + H+ (R03458, EC 1.1.1.193). Catalysed by diaminohydroxyphosphoribosylaminopyrimidine deaminase / 5-amino-6-(5-phosphoribosylamino)uracil reductase: ribD.
* D-Ribulose 5-phosphate => L-3,4-Dihydroxybutan-2-one 4-phosphate. D-Ribulose 5-phosphate <=> L-3,4-Dihydroxybutan-2-one 4-phosphate + Formate (R07281, EC 4.1.99.12). Catalysed by 3,4-dihydroxy 2-butanone 4-phosphate synthase: ribB (FA592_08760).
* Demethylmenaquinol => Menaquinol. Demethylmenaquinol + S-Adenosyl-L-methionine <=> Menaquinol + S-Adenosyl-L-homocysteine (R09736, EC 2.1.1.163). Catalysed by demethylmenaquinone methyltransferase / 2-methoxy-6-polyprenyl-1,4-benzoquinol methylase: ubiE (FA592_08705).
* 4-Hydroxy-3-polyprenylbenzoate => 2-Polyprenylphenol. 2-Polyprenylphenol + CO2 <=> 4-Hydroxy-3-polyprenylbenzoate (R04985, EC 4.1.1.98). Catalysed by 4-hydroxy-3-polyprenylbenzoate decarboxylase: FA592_00930; flavin prenyltransferase: FA592_00680.
* 2-Methoxy-6-all-trans-polyprenyl-1,4-benzoquinol => 5-Methoxy-2-methyl-3-(all-trans-polyprenyl)benzene-1,4-diol. S-Adenosyl-L-methionine + 2-Methoxy-6-all-trans-polyprenyl-1,4-benzoquinol <=> S-Adenosyl-L-homocysteine + 5-Methoxy-2-methyl-3-(all-trans-polyprenyl)benzene-1,4-diol (R09737, EC 2.1.1.201). Catalysed by demethylmenaquinone methyltransferase / 2-methoxy-6-polyprenyl-1,4-benzoquinol methylase: ubiE.
* L-Formylkynurenine => L-Kynurenine. L-Formylkynurenine + H2O <=> Formate + L-Kynurenine (R01959, EC 3.5.1.9). Catalysed by arylformamidase: FA592_10800.
* Sirohydrochlorin => Siroheme. Siroheme + 2 H+ <=> Fe2+ + Sirohydrochlorin (R02864, EC 4.99.1.4). Catalysed by uroporphyrin-III C-methyltransferase / precorrin-2 dehydrogenase / sirohydrochlorin ferrochelatase: cobA.
* 7,8-Dihydroneopterin => 6-(Hydroxymethyl)-7,8-dihydropterin. 7,8-Dihydroneopterin <=> Glycolaldehyde + 6-(Hydroxymethyl)-7,8-dihydropterin (R03504, EC 4.1.2.25). Catalysed by 7,8-dihydroneopterin aldolase/epimerase/oxygenase: FA592_08460.
* 6-(Hydroxymethyl)-7,8-dihydropterin => Dihydropteroate. 6-(Hydroxymethyl)-7,8-dihydropterin + 4-Aminobenzoate <=> Dihydropteroate + H2O (R03066, EC 2.5.1.15). Catalysed by dihydropteroate synthase: folP (FA592_01190).
* 6-Hydroxymethyl-7,8-dihydropterin diphosphate => Dihydropteroate. 6-Hydroxymethyl-7,8-dihydropterin diphosphate + 4-Aminobenzoate <=> Diphosphate + Dihydropteroate (R03067, EC 2.5.1.15). Catalysed by dihydropteroate synthase: folP.
* Dihydropteroate => Dihydrofolate. ATP + Dihydropteroate + L-Glutamate <=> ADP + Orthophosphate + Dihydrofolate (R02237, EC 6.3.2.12, 6.3.2.17). Catalysed by dihydrofolate synthase / folylpolyglutamate synthase: FA592_02505.
* D-Glucose 1-phosphate => UDP-glucose. UTP + D-Glucose 1-phosphate <=> Diphosphate + UDP-glucose (R00289, EC 2.7.7.9). Catalysed by UTP--glucose-1-phosphate uridylyltransferase: galU (FA592_07455).
* O-Phospho-4-hydroxy-L-threonine => 2-Amino-3-oxo-4-phosphonooxybutyrate. O-Phospho-4-hydroxy-L-threonine + NAD+ <=> 2-Amino-3-oxo-4-phosphonooxybutyrate + NADH + H+ (R05681, EC 1.1.1.262). Catalysed by 4-hydroxythreonine-4-phosphate dehydrogenase: pdxA (FA592_00560).
* 2-Amino-3-oxo-4-phosphonooxybutyrate => 3-Amino-2-oxopropyl phosphate. 2-Amino-3-oxo-4-phosphonooxybutyrate <=> 3-Amino-2-oxopropyl phosphate + CO2 (R07406, EC 1.1.1.262). Catalysed by 4-hydroxythreonine-4-phosphate dehydrogenase: pdxA.
* 3-Amino-2-oxopropyl phosphate => Pyridoxine phosphate. 3-Amino-2-oxopropyl phosphate + 1-Deoxy-D-xylulose 5-phosphate <=> Pyridoxine phosphate + Orthophosphate + 2 H2O (R05838, EC 2.6.99.2). Catalysed by pyridoxine 5-phosphate synthase: FA592_00565.
* 3-Methyl-2-oxobutanoic acid => 2-Dehydropantoate. 5,10-Methylenetetrahydrofolate + 3-Methyl-2-oxobutanoic acid + H2O <=> Tetrahydrofolate + 2-Dehydropantoate (R01226, EC 2.1.2.11). Catalysed by 3-methyl-2-oxobutanoate hydroxymethyltransferase: panB (FA592_09590).
* L-Glutamine => Carbamoyl phosphate. 2 ATP + L-Glutamine + HCO3- + H2O <=> 2 ADP + Orthophosphate + L-Glutamate + Carbamoyl phosphate (R00575, EC 6.3.5.5). Catalysed by carbamoyl-phosphate synthase large subunit: carB (FA592_08210); carbamoyl-phosphate synthase small subunit: carA (FA592_04655).
* N-Carbamoyl-L-aspartate => (S)-Dihydroorotate. (S)-Dihydroorotate + H2O <=> N-Carbamoyl-L-aspartate (R01993, EC 3.5.2.3). Catalysed by dihydroorotase: pyrC (FA592_07860).
* Orotidine 5'-phosphate => UMP. Orotidine 5'-phosphate <=> UMP + CO2 (R00965, EC 4.1.1.23). Catalysed by orotidine-5'-phosphate decarboxylase: pyrF (FA592_03635).
* 7,8-Diaminononanoate => Dethiobiotin. ATP + 7,8-Diaminononanoate + CO2 <=> ADP + Orthophosphate + Dethiobiotin (R03182, EC 6.3.3.3). Catalysed by dethiobiotin synthetase: bioD (FA592_02645).
* Dethiobiotin => Biotin. Dethiobiotin + Sulfur donor + 2 S-Adenosyl-L-methionine + 2 e- + 2 H+ <=> Biotin + 2 L-Methionine + 2 5'-Deoxyadenosine (R01078, EC 2.8.1.6). Catalysed by biotin synthase: FA592_06825.
* L-Valine <=> 3-Methyl-2-oxobutanoic acid. L-Valine + 2-Oxoglutarate <=> 3-Methyl-2-oxobutanoic acid + L-Glutamate (R01214, EC 2.6.1.42). Catalysed by branched-chain amino acid aminotransferase: FA592_08155.
* (8S)-3',8-Cyclo-7,8-dihydroguanosine 5'-triphosphate => Precursor Z. (8S)-3',8-Cyclo-7,8-dihydroguanosine 5'-triphosphate + H2O <=> Precursor Z + Diphosphate (R11372, EC 4.6.1.17). Catalysed by cyclic pyranopterin monophosphate synthase: moaC (FA592_07010).
* Molybdopterin => Adenylated molybdopterin. ATP + Molybdopterin <=> Diphosphate + Adenylated molybdopterin (R09726, EC 2.7.7.75). Catalysed by molybdopterin adenylyltransferase: mog (FA592_01000).
* 3-Aminopropanal => beta-Alanine. 3-Aminopropanal + NAD+ + H2O <=> beta-Alanine + NADH + H+ (R00904, EC 1.2.1.3). Catalysed by aldehyde dehydrogenase (NAD+): FA592_08015.
* 8-Amino-7-(carboxyamino)nonanoate => Dethiobiotin. 8-Amino-7-(carboxyamino)nonanoate + ATP <=> Dethiobiotin + ADP + Orthophosphate (R12934, EC 6.3.3.3). Catalysed by dethiobiotin synthetase: bioD.
* UDP <=> UTP. ATP + UDP <=> ADP + UTP (R00156, EC 2.7.4.6). Catalysed by nucleoside-diphosphate kinase: ndk.
* CTP <=> CDP. ATP + CDP <=> ADP + CTP (R00570, EC 2.7.4.6). Catalysed by nucleoside-diphosphate kinase: ndk.
* GTP => 7,8-Dihydroneopterin 3'-triphosphate. GTP + H2O <=> 7,8-Dihydroneopterin 3'-triphosphate + Formate (R00424, EC 3.5.4.16). Catalysed by GTP cyclohydrolase IA: folE (FA592_06120); GTP cyclohydrolase I: FA592_02710.
* 7,8-Dihydroneopterin 3'-triphosphate => 6-Pyruvoyltetrahydropterin. 7,8-Dihydroneopterin 3'-triphosphate <=> 6-Pyruvoyltetrahydropterin + Triphosphate (R04286, EC 4.2.3.12). Catalysed by 6-pyruvoyltetrahydropterin/6-carboxytetrahydropterin synthase: FA592_04390.
* 4-Methyl-5-(2-phosphooxyethyl)thiazole + 4-Amino-5-hydroxymethyl-2-methylpyrimidine diphosphate => Thiamin monophosphate. 4-Amino-5-hydroxymethyl-2-methylpyrimidine diphosphate + 4-Methyl-5-(2-phosphooxyethyl)thiazole <=> Diphosphate + Thiamin monophosphate (R03223, EC 2.5.1.3). Catalysed by thiamine-phosphate pyrophosphorylase: FA592_11725, FA592_13140.
* Tetrahydrofolate <=> THF-L-glutamate. ATP + Tetrahydrofolate + L-Glutamate <=> ADP + Orthophosphate + THF-L-glutamate (R00942, EC 6.3.2.17). Catalysed by dihydrofolate synthase / folylpolyglutamate synthase: FA592_02505.
* 4-Amino-5-hydroxymethyl-2-methylpyrimidine => 4-Amino-2-methyl-5-(phosphooxymethyl)pyrimidine. ATP + 4-Amino-5-hydroxymethyl-2-methylpyrimidine <=> ADP + 4-Amino-2-methyl-5-(phosphooxymethyl)pyrimidine (R03471, EC 2.7.1.49). Catalysed by hydroxymethylpyrimidine/phosphomethylpyrimidine kinase: thiD.
* 5-(2-Hydroxyethyl)-4-methylthiazole => 4-Methyl-5-(2-phosphooxyethyl)thiazole. ATP + 5-(2-Hydroxyethyl)-4-methylthiazole <=> ADP + 4-Methyl-5-(2-phosphooxyethyl)thiazole (R04448, EC 2.7.1.50). Catalysed by hydroxyethylthiazole kinase: thiM (FA592_12920).
* L-Methionine => S-Adenosyl-L-methionine. Orthophosphate + Diphosphate + S-Adenosyl-L-methionine <=> ATP + L-Methionine + H2O (R00177, EC 2.5.1.6). Catalysed by S-adenosylmethionine synthetase: FA592_02545.
* L-Cysteine => [Enzyme]-S-sulfanylcysteine. [Enzyme]-cysteine + L-Cysteine <=> [Enzyme]-S-sulfanylcysteine + L-Alanine (R07460, EC 2.8.1.7). Catalysed by cysteine desulfurase: nifS (FA592_06110).
* THF-polyglutamate <=> THF-polyglutamate. ATP + THF-polyglutamate(n) + L-Glutamate <=> ADP + Orthophosphate + THF-polyglutamate(n+1) (R04241, EC 6.3.2.17). Catalysed by dihydrofolate synthase / folylpolyglutamate synthase: FA592_02505.

[Other genes on the map]
* folK (FA592_08805): 2-amino-4-hydroxy-6-hydroxymethyldihydropteridine diphosphokinase [K00950; EC 2.7.6.3]

[Modules complete in this genome]
* Adenine ribonucleotide biosynthesis, IMP => ADP,ATP (M00049)
* Pantothenate biosynthesis, valine/L-aspartate => pantothenate (M00119)
* Coenzyme A biosynthesis, pantothenate => CoA (M00120)
* Heme biosynthesis, plants and bacteria, glutamate => heme (M00121)
* Biotin biosynthesis, pimeloyl-ACP/CoA => biotin (M00123)
